# Cardiolipin Biosynthesis CL(18:0/22:6(4Z,7Z,10Z,13Z,16Z,19Z)/20:3(11Z,14Z,17Z)/18:4(6Z,9Z,12Z,15Z)) (SMP0213732)

Organism: Homo sapiens
Category: Metabolite Pathway / Metabolic

## Reactions among these elements
1. Dihydroxyacetone phosphate + NADH => Glycerol 3-phosphate + NAD; catalyst: Glycerol-3-phosphate dehydrogenase [NAD(+)], cytoplasmic (GPD1)
2. LysoPA(18:0/0:0) + Docosahexaenoyl-CoA => PA(18:0/22:6(4Z,7Z,10Z,13Z,16Z,19Z)) + Coenzyme A; catalyst: 1-Acyl-sn-glycerol-3-phosphate acyltransferase epsilon (AGPAT5)
3. Cytidine triphosphate + PA(18:0/22:6(4Z,7Z,10Z,13Z,16Z,19Z)) => Pyrophosphate + CDP-DG(18:0/22:6(4Z,7Z,10Z,13Z,16Z,19Z)); catalyst: Phosphatidate cytidylyltransferase 2 (CDS2)
4. CDP-DG(18:0/22:6(4Z,7Z,10Z,13Z,16Z,19Z)) + Glycerol 3-phosphate => PGP(18:0/22:6(4Z,7Z,10Z,13Z,16Z,19Z)) + Cytidine monophosphate; catalyst: CDP-diacylglycerol--glycerol-3-phosphate 3-phosphatidyltransferase, mitochondrial (PGS1)

## Proteins
Glycerol-3-phosphate dehydrogenase [NAD(+)], cytoplasmic (GPD1, P21695); 1-Acyl-sn-glycerol-3-phosphate acyltransferase epsilon (AGPAT5, Q9NUQ2); Phosphatidate cytidylyltransferase 2 (CDS2, O95674); CDP-diacylglycerol--glycerol-3-phosphate 3-phosphatidyltransferase, mitochondrial (PGS1, Q32NB8); Phosphatidylglycerophosphatase and protein-tyrosine phosphatase 1 (PTPMT1, Q8WUK0); Cardiolipin synthase (CRLS1, Q9UJA2); Glycerol-3-phosphate acyltransferase

## Genes in the diagram
GPAM

## Metabolites
CDP-DG(18:0/22:6(4Z,7Z,10Z,13Z,16Z,19Z)); Coenzyme A; Cytidine monophosphate; Cytidine triphosphate; Dihydroxyacetone phosphate; Docosahexaenoyl-CoA; Glycerol 3-phosphate; Heptadecanoyl-CoA; Hydrogen Ion; LysoPA(18:0/0:0); NAD; NADH; PA(18:0/22:6(4Z,7Z,10Z,13Z,16Z,19Z)); PG(16:0/16:0); PGP(18:0/22:6(4Z,7Z,10Z,13Z,16Z,19Z)); Phosphate; Pyrophosphate; Water

## Description
Cardiolipin (CL) is an important component of the inner mitochondrial membrane where it constitutes about 20% of the total lipid composition. It is essential for the optimal function of numerous enzymes that are involved in mitochondrial energy metabolism (Wikipedia). Cardiolipin biosynthesis occurs mainly in the mitochondria, but there also exists an alternative synthesis route for CDP-diacylglycerol that takes place in the endoplasmic reticulum. This second route may supplement this pathway. All membrane-localized enzymes are coloured dark green in the image. First, dihydroxyacetone phosphate (or glycerone phosphate) from glycolysis is used by the cytosolic enzyme glycerol-3-phosphate dehydrogenase [NAD(+)] to synthesize sn-glycerol 3-phosphate. Second, the mitochondrial outer membrane enzyme glycerol-3-phosphate acyltransferase esterifies an acyl-group to the sn-1 position of sn-glycerol 3-phosphate to form 1-acyl-sn-glycerol 3-phosphate (lysophosphatidic acid or LPA). Third, the enzyme 1-acyl-sn-glycerol-3-phosphate acyltransferase converts LPA into phosphatidic acid (PA or 1,2-diacyl-sn-glycerol 3-phosphate) by esterifying an acyl-group to the sn-2 position of the glycerol backbone. PA is then transferred to the inner mitochondrial membrane to continue cardiolipin synthesis. Fourth, magnesium-dependent phosphatidate cytidylyltransferase catalyzes the conversion of PA into CDP-diacylglycerol. Fifth, CDP-diacylglycerol--glycerol-3-phosphate 3-phosphatidyltransferase synthesizes phosphatidylglycerophosphate (PGP). Sixth, phosphatidylglycerophosphatase and protein-tyrosine phosphatase dephosphorylates PGP to form phosphatidylglycerol (PG). Last, cardiolipin synthase catalyzes the synthesis of cardiolipin by transferring a phosphatidyl group from a second CDP-diacylglycerol to PG. It requires a divalent metal cation cofactor.

## References
PMID 16678169, PMID 21173190, PMID 22409430, PMID 16460752, PMID 24549054, PMID 7772607, PMID 14702039, PMID 17974005